One subsystem of ModelinRefCondition_oaa_c (bgoli/cbmpy-dev), a genome-scale metabolic model of an organism or community that the file does not name: 6 reactions.
The model file names no subsystems; reactions are grouped by the subsystem or pathway that their identifiers have in BiGG, VMH, KEGG or MetaCyc, so a group may be only a fragment of its pathway.

- ATP + Adenosine 5'-phosphosulfate -> ADP + H+ + 3'-Phosphoadenylyl sulfate in the cytosol. adenylyl-sulfate kinase (EC 2.7.1.25), no gene assigned.
- 3'-Phosphoadenylyl sulfate + Reduced thioredoxin -> 2 H+ + Adenosine 3',5'-bisphosphate + Sulfite + Oxidized thioredoxin in the cytosol. phosphoadenylyl-sulfate reductase (thioredoxin) (EC 1.8.4.8), no gene assigned.
- H2O + Adenosine 3',5'-bisphosphate -> Phosphate + AMP in the cytosol. 3',5'-bisphosphate nucleotidase (EC 3.1.3.7, 3.1.3.97), no gene assigned.
- Cys-Gly + H2O -> Glycine + L-Cysteine in the cytosol. Alanyl aminopeptidase (cys-gly) (EC 3.4.11.1, 3.4.11.2, 3.4.11.23), no gene assigned.
- 2-Oxoglutarate + L-Cysteine <-> L-Glutamate + Mercaptopyruvate in the cytosol. cysteine transaminase (EC 2.6.1.1, 2.6.1.3), no gene assigned.
- O-Acetyl-L-serine + Hydrogen sulfide -> H+ + Acetate + L-Cysteine in the cytosol. cysteine synthase (EC 2.5.1.47, 2.5.1.65), no gene assigned.

Subsystem: Cysteine Metabolism